One subsystem of Clostridium_sp_M62 (aitorres2/Analysis-of-Metabolic-Interactions-in-a-Synthetic-Consortium-Including-Butyrogenic-Gut-Microbes), a genome-scale metabolic model of an organism or community that the file does not name: 18 reactions and 2 genes.

- H2O + O2 + Tryptamine -> H2O2 + NH3 + Indoleacetaldehyde in the cytosol. Tryptamine:oxygen oxidoreductase(deaminating)(flavin-containing) (EC 1.4.3.4, 1.4.3.9), encoded by contig_33_3252_4367 or contig_35_77409_76333. KEGG R02173; MetaNetX MNXR104952.
- H2O + O2 + Tyramine -> H2O2 + NH3 + 4-Hydroxyphenylacetaldehyde in the cytosol. Tyramine:oxygen oxidoreductase(deaminating)(flavin-containing) (EC 1.4.3.4, 1.4.3.9), encoded by contig_33_3252_4367 or contig_35_77409_76333. KEGG R02382; MetaNetX MNXR104996.
- H2O + O2 + Aminoacetone -> H2O2 + NH3 + 2-Oxopropanal in the cytosol. Aminoacetone:oxygen oxidoreductase(deaminating)(flavin-containing) (EC 1.4.3.4, 1.4.3.9), encoded by contig_33_3252_4367 or contig_35_77409_76333. KEGG R02529; MetaNetX MNXR95149.
- H2O + O2 + Arterenol -> H2O2 + NH3 + 3,4-Dihydroxymandelaldehyde in the cytosol. 4-[(1R)-2-Amino-1-hydroxyethyl]-1,2-benzenediol:oxygen oxidoreductase(deaminating)(flavin-containing) (EC 1.4.3.4, 1.4.3.9), encoded by contig_33_3252_4367 or contig_35_77409_76333. KEGG R02532; MetaNetX MNXR94988.
- H2O + O2 + Phenethylamine -> H2O2 + NH3 + alpha-Tolualdehyde in the cytosol. Phenethylamine:oxygen oxidoreductase (deaminating) (EC 1.4.3.4, 1.4.3.9), encoded by contig_33_3252_4367 or contig_35_77409_76333. KEGG R02613; MetaNetX MNXR102461.
- H2O + O2 + Serotonin -> H2O2 + NH3 + 5-Hydroxyindoleacetaldehyde in the cytosol. 5-Hydroxytryptamine:oxygen oxidoreductase(deaminating)(flavin-containing) (EC 1.4.3.4, 1.4.3.9), encoded by contig_33_3252_4367 or contig_35_77409_76333. KEGG R02908; MetaNetX MNXR95082.
- H2O + O2 + L-Adrenaline -> H2O2 + 3,4-Dihydroxymandelaldehyde + Methanamine in the cytosol. 4-[(1R)-1-Hydroxy-2-(methylamino)ethyl]-1,2-benzenediol:oxygen oxidoreductase(deaminating)(flavin-containing) (EC 1.4.3.4, 1.4.3.9), encoded by contig_33_3252_4367 or contig_35_77409_76333. KEGG R02919; MetaNetX MNXR107825.
- H2O + O2 + N-Acetylputrescine -> H2O2 + NH3 + N4-Acetylaminobutanal in the cytosol. N-Acetylputrescine:oxygen oxidoreductase(deaminating)(flavin-containing) (EC 1.4.3.4, 1.4.3.9), encoded by contig_33_3252_4367 or contig_35_77409_76333. KEGG R04025; MetaNetX MNXR95900.
- H2O + O2 + Dopamine -> H2O2 + NH3 + Protocatechuatealdehyde in the cytosol. 4-(2-Aminoethyl)-1,2-benzenediol:oxygen oxidoreductase(deaminating)(flavin-containing) (EC 1.4.3.4, 1.4.3.9), encoded by contig_33_3252_4367 or contig_35_77409_76333. KEGG R04300; MetaNetX MNXR94989.
- H2O + O2 + 3-Methylhistamine -> H2O2 + NH3 + Methylimidazoleacetaldehyde in the cytosol. N-Methylhistamine:oxygen oxidoreductase (deaminating) (copper-containing) (EC 1.4.3.4, 1.4.3.9), encoded by contig_33_3252_4367 or contig_35_77409_76333. KEGG R04674; MetaNetX MNXR109037.
- H2O + O2 + 3-Methoxytyramine -> H2O2 + NH3 + 3-Methoxy-4-hydroxyphenylacetaldehyde in the cytosol. 3-Methoxytyramine:oxygen oxidoreductase (deaminating) (copper-containing) (EC 1.4.3.4, 1.4.3.9), encoded by contig_33_3252_4367 or contig_35_77409_76333. KEGG R04890; MetaNetX MNXR94931.
- H2O + O2 + L-Normetanephrine -> H2O2 + NH3 + 3-Methoxy-4-hydroxyphenylglycolaldehyde in the cytosol. L-Normetanephrine:oxygen oxidoreductase (deaminating) (copper-containing) (EC 1.4.3.4, 1.4.3.9), encoded by contig_33_3252_4367 or contig_35_77409_76333. KEGG R04893; MetaNetX MNXR109198.
- H2O + O2 + L-Metanephrine -> H2O2 + Methanamine + 3-Methoxy-4-hydroxyphenylglycolaldehyde in the cytosol. L-Metanephrine:oxygen oxidoreductase (deaminating) (flavin-containing) (EC 1.4.3.4, 1.4.3.9), encoded by contig_33_3252_4367 or contig_35_77409_76333. KEGG R04894; MetaNetX MNXR109199.
- O2 + 3-Hydroxykynurenamine -> H2O2 + NH3 + Quinoline-4,8-diol in the cytosol. 3-Hydroxykynurenamine:oxygen oxidoreductase(deaminating)(flavin-containing) (EC 1.4.3.4, 1.4.3.9), encoded by contig_33_3252_4367 or contig_35_77409_76333. KEGG R04907; MetaNetX MNXR94907.
- O2 + 5-Hydroxykynurenamine -> H2O2 + NH3 + Quinoline-4,6-diol in the cytosol. 5-Hydroxykynurenamine:oxygen oxidoreductase(deaminating)(flavin-containing) (EC 1.4.3.4, 1.4.3.9), encoded by contig_33_3252_4367 or contig_35_77409_76333.
- H2O + O2 + Didemethylcitalopram -> H2O2 + NH3 + Citalopram aldehyde in the cytosol. didemethylcitalopram:oxygen oxidoreductase(deaminating)(flavin-containing) (EC 1.4.3.4, 1.4.3.9), encoded by contig_33_3252_4367 or contig_35_77409_76333. KEGG R08348; MetaNetX MNXR97217.
- H2O + O2 + Citalopram -> H2O2 + Citalopram aldehyde + (CH3)2NH in the cytosol. Citalopram:oxygen oxidoreductase(deaminating)(flavin-containing) (EC 1.4.3.4, 1.4.3.9), encoded by contig_33_3252_4367 or contig_35_77409_76333. KEGG R08346; MetaNetX MNXR111897.
- H2O + O2 + Demethylcitalopram -> H2O2 + Methanamine + Citalopram aldehyde in the cytosol. Demethylcitalopram:oxygen oxidoreductase(deaminating)(flavin-containing) (EC 1.4.3.4, 1.4.3.9), encoded by contig_33_3252_4367 or contig_35_77409_76333. KEGG R08347; MetaNetX MNXR111898.

Genes: contig_33_3252_4367, contig_35_77409_76333

Subsystem: L-tryptophan degradation VI (via tryptamine)